One subsystem of KBase model GCF_000258405.1, a genome-scale metabolic model of Ignavibacterium album JCM 16511: 10 reactions.
The model file names no subsystems; reactions are grouped by the subsystem or pathway that their identifiers have in BiGG, VMH, KEGG or MetaCyc, so a group may be only a fragment of its pathway.

- ATP + heptosyl-heptosyl-kdo2-lipidA → ADP + 4 H+ + phospho-heptosyl-heptosyl-kdo2-lipidA in the cytosol. LPS heptose kinase I (LPS core synthesis), no gene assigned.
- ADP-L-glycero-D-manno-heptose + phospho-heptosyl-heptosyl-kdo2-lipidA → ADP + heptosyl-phospho-heptosyl-heptosyl-kdo2-lipidA in the cytosol. heptosyltransferase III (LPS core synthesis), no gene assigned.
- ATP + heptosyl-phospho-heptosyl-heptosyl-kdo2-lipidA → ADP + H+ + phospho-heptosyl-phospho-heptosyl-heptosyl-kdo2-lipidA in the cytosol. LPS heptose kinase II (LPS core synthesis), no gene assigned.
- CMP-KDO + phospho-heptosyl-phospho-heptosyl-heptosyl-kdo2-lipidA → CMP + H+ + kdo-phospho-heptosyl-phospho-heptosyl-heptosyl-kdo2-lipidA in the cytosol. 3-deoxy-D-manno-octulosonic acid transferase III (LPS core biosynthesis), no gene assigned.
- 4 H+ + dTDP-rhamnose + kdo-phospho-heptosyl-phospho-heptosyl-heptosyl-kdo2-lipidA → dTDP + inner core oligosaccharide lipid A in the cytosol. rhamnosyltransferase I (LPS core biosynthesis), no gene assigned.
- UDP-glucose + inner core oligosaccharide lipid A → UDP + 4 H+ + glucosyl-inner core oligosaccharide lipid A in the cytosol. glucosyltransferase I (LPS core synthesis), no gene assigned.
- UDP-glucose + glucosyl-inner core oligosaccharide lipid A → UDP + galactosyl-glucosyl-inner core oligosaccharide lipid A in the cytosol. galactosyltransferase I (LPS core synthesis), no gene assigned.
- UDP-glucose + galactosyl-glucosyl-inner core oligosaccharide lipid A → UDP + glucosyl-galactosyl-glucosyl-inner core oligosaccharide lipid A in the cytosol. glucosyltransferase II (LPS core synthesis), no gene assigned.
- UDP-glucose + glucosyl-galactosyl-glucosyl-inner core oligosaccharide lipid A → UDP + glucosyl-glucosyl-galactosyl-glucosyl-inner core oligosaccharide lipid A in the cytosol. glucosyltransferase III (LPS core synthesis), no gene assigned.
- ADP-L-glycero-D-manno-heptose + glucosyl-glucosyl-galactosyl-glucosyl-inner core oligosaccharide lipid A → ADP + core oligosaccharide lipid A in the cytosol. heptosyltransferase IV (LPS core synthesis), no gene assigned.

Subsystem: Lipopolysaccharide Biosynthesis / Recycling